# Cardiolipin Biosynthesis CL(14:1(11Z)/15:1(11Z)/15:1(9Z)/18:1(9Z)) (PW009819)

Organism: Saccharomyces cerevisiae S288C
Source: YMDB

## Reactions of these enzymes among the pathway's metabolites
1. PA(14:1(11Z)/15:1(11Z)) + Hydrogen Ion + Cytidine triphosphate => Pyrophosphate + CDP-DG(14:1(11Z)/15:1(11Z)); enzyme: Phosphatidate cytidylyltransferase (CDS1), Phosphatidate cytidylyltransferase, mitochondrial (TAM41)
2. CDP-DG(14:1(11Z)/15:1(11Z)) + Glycerol 3-phosphate => PGP(16:0/16:0) + Hydrogen Ion + Cytidine monophosphate; enzyme: CDP-diacylglycerol--glycerol-3-phosphate 3-phosphatidyltransferase (PGS1)
3. PGP(16:0/16:0) + water => phosphate + PG(16:0/16:0); enzyme: Phosphatidylglycerophosphatase GEP4, mitochondrial (GEP4)
4. PG(16:0/16:0) + CDP-DG(15:1(9Z)/18:1(9Z)) => Cytidine monophosphate + Hydrogen Ion + CL(14:1(11Z)/15:1(11Z)/15:1(9Z)/18:1(9Z)); enzyme: Cardiolipin synthase (CRD1)
5. CL(14:1(11Z)/15:1(11Z)/15:1(9Z)/18:1(9Z)) => 1-MLCL(0:0/16:0/16:0/16:0); enzyme: Cld1p (N1P9W4)
6. 2-MLCL(16:0/16:0/16:0/0:0) => CL(14:1(11Z)/15:1(11Z)/15:1(9Z)/18:1(9Z)); enzyme: Taz1p (N1NWI7)

## Proteins
Probable 1-acyl-sn-glycerol-3-phosphate acyltransferase (SLC1, YDL052C, P33333); Glycerol-3-phosphate O-acyltransferase 1 (GPT1, YBL011W, P32784); Glycerol-3-phosphate O-acyltransferase 2 (GPT2, YKR067W, P36148); Lysophospholipid acyltransferase (ALE1, YOR175C, Q08548); CDP-diacylglycerol--glycerol-3-phosphate 3-phosphatidyltransferase (PGS1, YCL004W, P25578); Phosphatidate cytidylyltransferase (CDS1, YBR029C, P38221); Cardiolipin synthase (CRD1, YDL142C, Q07560); Lipase 5 (TGL5, YOR081C, Q12043); Lipase 4 (TGL4, YKR089C, P36165); Phosphatidylglycerophosphatase GEP4, mitochondrial (GEP4, YHR100C, P38812); Taz1p (N1NWI7); Cld1p (N1P9W4); Mitochondrial distribution and morphology protein 35 (MDM35, YKL053C-A, O60200); Mitochondrial distribution and morphology protein 10 (MDM10, YAL010C, P18409); Maintenance of mitochondrial morphology protein 1 (MMM1, YLL006W, P41800); Mitochondrial distribution and morphology protein 34 (MDM34, YGL219C, P53083); Phosphatidate cytidylyltransferase, mitochondrial (TAM41, YGR046W, P53230); Protein UPS1, mitochondrial (UPS1, YLR193C, Q05776); Lysophosphatidic acid:oleoyl-CoA acyltransferase 1 (LOA1, YPR139C, Q06508); Mitochondrial distribution and morphology protein 12 (MDM12, YOL009C, Q92328)

## Metabolites
Coenzyme A; Glycerol 3-phosphate; Pyrophosphate; LPA(16:0/0:0); Cytidine triphosphate; Palmityl-CoA; Dihydroxyacetone phosphate; Cytidine monophosphate; NADPH; NADP; hexadec-2-enoyl-CoA; palmitoyl-CoA; hydron; water; phosphate; PA(16:0/16:1(9Z)); CL(14:1(11Z)/15:1(11Z)/15:1(9Z)/18:1(9Z)); 1-MLCL(0:0/16:0/16:0/16:0); 2-MLCL(16:0/16:0/16:0/0:0); CDP-DG(14:1(11Z)/15:1(11Z)); CDP-DG(15:1(9Z)/18:1(9Z)); PA(14:1(11Z)/15:1(11Z)); PGP(16:0/16:0); PG(16:0/16:0); Glycerone phosphate